One subsystem of AGORA2 Campylobacter jejuni subsp jejuni RB922, a genome-scale metabolic model of Campylobacter jejuni subsp jejuni RB922, version 2.01: 7 reactions and 10 genes.

- Formate + NAD+ -> CO2 + NADH in the cytosol. Formate Dehydrogenase (EC 1.2.1.2), encoded by CJMHH2_RS04825. Rhea 15988; KEGG R00519; MetaNetX MNXR99475.
- Formamide <-> hydrogen cyanide + H2O in the cytosol. Formamide hydro-lyase, encoded by CJMHH2_RS07350 or CJMHH2_RS07345.
- glycolaldehyde + H2O + NAD+ <-> glycolate + 2 H+ + NADH in the cytosol. Glycolaldehyde dehydrogenase (EC 1.2.1.21), encoded by CJMHH2_RS07310 or CJMHH2_RS10630. MetaNetX MNXR2565.
- glycolate + O2 -> glyoxylate + Hydrogen peroxide in the cytosol. Glycolate oxidase (EC 1.1.3.15), encoded by CJMHH2_RS00730. Rhea 25314; KEGG R00475; MetaNetX MNXR100338.
- glyoxylate + H2O + NAD+ -> 2 H+ + NADH + oxalate(2-) in the cytosol. Glyoxylate Oxidase, encoded by WP_002864164.1 or WP_002864165.1. MetaNetX MNXR100304.
- CoA + glyoxylate + NADP+ <-> NADPH + oxalyl-CoA in the cytosol. Glyoxylate:NADP+ oxidoreductase (CoA-oxalylating), encoded by WP_002851535.1 or WP_002803271.1.
- O2 + (S)-2-Hydroxy acid <-> 2-Oxocarboxylate + Hydrogen peroxide in the cytosol. (S)-2-Hydroxy-acid:oxygen 2-oxidoreductase, encoded by CJMHH2_RS00730.

Genes: CJMHH2_RS04825, CJMHH2_RS07350, CJMHH2_RS07345, CJMHH2_RS07310, CJMHH2_RS10630, WP_002864164.1, WP_002864165.1, WP_002851535.1, WP_002803271.1, CJMHH2_RS00730

Subsystem: Glyoxylate and dicarboxylate metabolism